1288121.0 (lanl/friendlyNets): Propanoate metabolism
Organism: Alistipes senegalensis
6 reactions and 9 genes.
The model file names no subsystems; reactions are grouped by the subsystem or pathway that their identifiers have in BiGG, VMH, KEGG or MetaCyc, so a group may be only a fragment of its pathway.

reaction | equation | compartment | EC | gene rule | PMID
(S)-methylmalonyl-CoA carboxy-lyase (propanoyl-CoA-forming) | D-methylmalonyl-CoA + H+ -> Propionyl-CoA + CO2 | cytosol | 4.1.1.41, 4.1.1.94, 7.2.4.3 | UEA87554.1 or UEA87551.1 or UEA88147.1 | -
propanoyl-CoA:formate C-propanoyltransferase | 2-Oxobutyrate + CoA <-> Formate + Propionyl-CoA | cytosol | 2.3.1.-, 2.3.1.54 | UEA85732.1 or UEA88592.1 | -
glycerone-phosphate phosphate-lyase (methylglyoxal-forming) | Glycerone-phosphate -> 2-Oxopropanal + Phosphate | cytosol | 4.2.3.3 | UEA87119.1 | -
aldose reductase (methylglyoxal) | NADPH + H+ + 2-Oxopropanal <-> Acetol + NADP | cytosol | 1.1.1.- | UEA86720.1 | -
Propionyladenylate:CoA propionyltransferase | Propionyladenylate + CoA -> AMP + H+ + Propionyl-CoA | cytosol | 6.2.1.1, 6.2.1.17 | UEA86446.1 | -
Propane-1,2-diol:NAD+ oxidoreductase | 1,2-Propanediol + NAD <-> L-Lactaldehyde + NADH + H+ | cytosol | 1.1.1.77 | UEA86887.1 | -

Genes: UEA87554.1, UEA87551.1, UEA88147.1, UEA85732.1, UEA88592.1, UEA87119.1, UEA86446.1, UEA86887.1, UEA86720.1